Listeria innocua Clip11262 (ModelSEED/ProjectNotebooks): Terpenoid backbone biosynthesis
Organism: Listeria innocua Clip11262
13 reactions and 15 genes.
The model file names no subsystems; reactions are grouped by the subsystem or pathway that their identifiers have in BiGG, VMH, KEGG or MetaCyc, so a group may be only a fragment of its pathway.

reaction | equation | compartment | EC | gene rule | PMID
rxn03958: 1-Deoxy-D-xylulose-5-phosphate isomeroreductase | NADP + 2-C-methyl-D-erythritol4-phosphate ⇌ H+ + 1-deoxy-D-xylulose5-phosphate + NADPH | cytosol | 1.1.1.267 | peg_1343 | -
rxn03907: CTP: 2-C-Methyl-D-erythritol 4-phosphate cytidylyltransferase | CTP + 2-C-methyl-D-erythritol4-phosphate ⇌ PPi + 4--cytidine5-diphospho-2-C-methyl-D-erythritol | cytosol | 2.7.7.60 | peg_265 | -
rxn03908: ATP: 4-(Cytidine 5'-diphospho)-2-C-methyl-D-erythritol | ATP + 4--cytidine5-diphospho-2-C-methyl-D-erythritol ⇌ 2-phospho-4--cytidine5-diphospho-2-C-methyl-D-erythritol + ADP | cytosol | 2.7.1.148 | peg_227 | -
rxn03910: 2-Phospho-4-(cytidine 5'-diphospho)-2-C-methyl-D-erythritol | 2-phospho-4--cytidine5-diphospho-2-C-methyl-D-erythritol ⇌ 2-C-methyl-D-erythritol2-4-cyclodiphosphate + CMP | cytosol | 4.6.1.12 | peg_266 | -
rxn01501: (R)-Mevalonate:NADP+ oxidoreductase (CoA acylating) | 2 H+ + HMG-CoA + 2 NADPH → 2 NADP + Mevalonic acid + CoA | cytosol | 1.1.1.34 | peg_816 | -
rxn01607: ATP:(R)-mevalonate 5-phosphotransferase | ATP + Mevalonic acid ⇌ ADP + 5-phosphomevalonate | cytosol | 2.7.1.36 | peg_10 | -
rxn02322: ATP:(R)-5-phosphomevalonate phosphotransferase | ATP + 5-phosphomevalonate ⇌ 5-diphosphomevalonate + ADP | cytosol | 2.7.4.2 | peg_3068 | -
rxn00829: ATP:(R)-5-diphosphomevalonate carboxy-lyase (dehydrating) | 5-diphosphomevalonate + ATP → CO2 + ADP + Phosphate + Isopentenyldiphosphate | cytosol | 4.1.1.33 | peg_3034 | -
rxn01486: trans,trans-Farnesyl-diphosphate:isopentenyl-diphosphate | Farnesyldiphosphate + Isopentenyldiphosphate → PPi + Geranylgeranyl diphosphate | cytosol | 2.5.1.29 | peg_2771 or peg_2033 or peg_2031 or peg_2772 | -
rxn01466: Geranyl-diphosphate:isopentenyl-diphosphate geranyltrans-transferase | Geranyldiphosphate + Isopentenyldiphosphate → Farnesyldiphosphate + PPi | cytosol | 2.5.1.10 | peg_1389 | -
rxn01213: Dimethylallyl-diphosphate:isopentenyl-diphosphate | DMAPP + Isopentenyldiphosphate → Geranyldiphosphate + PPi | cytosol | 2.5.1.1 | peg_1389 | -
rxn04308: di-trans,poly-cis-Decaprenyl-diphosphate:isopentenyl-diphosphate | trans,trans,cis-Geranylgeranyl diphosphate + 7 Isopentenyldiphosphate → Bactoprenyl diphosphate + 7 PPi | cytosol | 2.5.1.31 | peg_1341 | -
rxn00830: Isopentenyl-diphosphate delta3-delta2-isomerase | Isopentenyldiphosphate ⇌ DMAPP | cytosol | 5.3.3.2 | peg_1409 | -